Organism: Homo sapiens
Category: Metabolic

Summary
A triglyceride (TG, triacylglycerol, TAG, or triacylglyceride) is an ester derived from glycerol and three fatty acids. Triglycerides are the main constituents of body fat in humans and other animals, as well as vegetable fat. They are also present in the blood to enable the bidirectional transference of adipose fat and blood glucose from the liver, and are a major component of human skin oils. (Wikipedia) De novo biosynthesis of triglycerides is also known as the phosphatidic acid pathway, and it is mainly associated with the liver and adipose tissue. All membrane-localized enzymes are coloured dark green in the image. First, dihydroxyacetone phosphate (or glycerone phosphate) from glycolysis is used by the cytosolic enzyme glycerol-3-phosphate dehydrogenase [NAD(+)] to synthesize sn-glycerol 3-phosphate. Second, the mitochondrial outer membrane enzyme glycerol-3-phosphate acyltransferase esterifies an acyl-group to the sn-1 position of sn-glycerol 3-phosphate to form 1-acyl-sn-glycerol 3-phosphate (lysophosphatidic acid or LPA). The next three steps are localized to the endoplasmic reticulum membrane. The enzyme 1-acyl-sn-glycerol-3-phosphate acyltransferase converts LPA into phosphatidic acid (1,2-diacyl-sn-glycerol 3-phosphate) by esterifying an acyl-group to the sn-2 position of the glycerol backbone. Next, magnesium-dependent phosphatidate phosphatase catalyzes the conversion of phosphatidic acid into diacylglycerol. Last, the enzyme diacylglycerol O-acyltransferase synthesizes triacylglycerol from diacylglycerol and a fatty acyl-CoA.

Steps
1. NADH + Dihydroxyacetone phosphate + Hydrogen Ion => NAD + Glycerol 3-phosphate; catalysed by Glycerol-3-phosphate dehydrogenase [NAD(+)], cytoplasmic (GPD1)
2. gamma-Linolenoyl-CoA + Glycerol 3-phosphate => Coenzyme A + LPA(18:3(6Z,9Z,12Z)/0:0); catalysed by Glycerol-3-phosphate acyltransferase 1, mitochondrial (GPAM)
3. Arachidonyl-CoA + LPA(18:3(6Z,9Z,12Z)/0:0) => Coenzyme A + PA(18:3(6Z,9Z,12Z)/20:4(5Z,8Z,11Z,14Z)); catalysed by 1-acyl-sn-glycerol-3-phosphate acyltransferase alpha (AGPAT1)
4. Water + PA(18:3(6Z,9Z,12Z)/20:4(5Z,8Z,11Z,14Z)) => DG(18:3(6Z,9Z,12Z)/20:4(5Z,8Z,11Z,14Z)/0:0) + Phosphate; catalysed by Phosphatidate phosphatase LPIN1 (LPIN1)
5. DG(18:3(6Z,9Z,12Z)/20:4(5Z,8Z,11Z,14Z)/0:0) + Adrenoyl-CoA => TG(18:3(6Z,9Z,12Z)/20:4(5Z,8Z,11Z,14Z)/22:4(7Z,10Z,13Z,16Z)) + Coenzyme A; catalysed by Diacylglycerol O-acyltransferase 1 (DGAT1)

Linked pathways
Glycolysis via Dihydroxyacetone phosphate

Proteins
Glycerol-3-phosphate acyltransferase 1, mitochondrial (GPAM, Q9HCL2); Glycerol-3-phosphate dehydrogenase [NAD(+)], cytoplasmic (GPD1, P21695); 1-acyl-sn-glycerol-3-phosphate acyltransferase alpha (AGPAT1, Q99943); Diacylglycerol O-acyltransferase 1 (DGAT1, O75907); Phosphatidate phosphatase LPIN1 (LPIN1, Q14693)

Metabolites
Adrenoyl-CoA; Arachidonyl-CoA; Coenzyme A; DG(18:3(6Z,9Z,12Z)/20:4(5Z,8Z,11Z,14Z)/0:0); Dihydroxyacetone phosphate; Glycerol 3-phosphate; Hydrogen Ion; LPA(18:3(6Z,9Z,12Z)/0:0); NAD; NADH; PA(18:3(6Z,9Z,12Z)/20:4(5Z,8Z,11Z,14Z)); Phosphate; TG(18:3(6Z,9Z,12Z)/20:4(5Z,8Z,11Z,14Z)/22:4(7Z,10Z,13Z,16Z)); Water; gamma-Linolenoyl-CoA

References
PMID 18238778, PMID 21873652, PMID 16214399, PMID 8944226, PMID 24549054, PMID 7772607, PMID 14702039, PMID 17974005

Pathway: De Novo Triacylglycerol Biosynthesis TG(18:3(6Z,9Z,12Z)/20:4(5Z,8Z,11Z,14Z)/22:4(7Z,10Z,13Z,16Z)) (SMP0024614, PW025489)